GCA_036503815.1 (dienerlab/2026_strain_course): gamma-resorcylate degradation I
Organism: an organism or community that the file does not name
3 reactions and 7 genes.

reaction | equation | compartment | EC | gene rule | PMID
3-oxoadipate:NAD+ oxidoreductase | H+ + NADH + Maleylacetate → NAD + 3-Oxoadipate | cytosol | 1.3.1.32 | AP027764_1_1132 or AP027764_1_131 or AP027764_1_2346 or AP027764_1_2454 or AP027764_1_2478 or AP027764_1_2542 or AP027764_1_3505 | -
3-oxoadipate:NADP+ oxidoreductase | H+ + NADPH + Maleylacetate → NADP + 3-Oxoadipate | cytosol | 1.3.1.32 | AP027764_1_1132 or AP027764_1_131 or AP027764_1_2346 or AP027764_1_2454 or AP027764_1_2478 or AP027764_1_2542 or AP027764_1_3505 | -
maleylacetate reductase | H+ + NADH + 5-Methylmaleylacetate → NAD + 2-Methyl-3-oxoadipate | cytosol | 1.3.1.32 | AP027764_1_1132 or AP027764_1_131 or AP027764_1_2346 or AP027764_1_2454 or AP027764_1_2478 or AP027764_1_2542 or AP027764_1_3505 | -